One subsystem of bin5.mdl (vicru93/Community-scale-metabolic-modelling-in-AD), a genome-scale metabolic model of an organism or community that the file does not name: 3 reactions and 6 genes.
The model file names no subsystems; reactions are grouped by the subsystem or pathway that their identifiers have in BiGG, VMH, KEGG or MetaCyc, so a group may be only a fragment of its pathway.

1. alanine racemase, EC 5.1.1.1
   L-Alanine <=> D-Alanine  (cytosol)
   Genes: (bin5_SPAdes_re-assembly_contigs.fa_assembly.RAST.CDS.1015_mRNA and bin5_SPAdes_re-assembly_contigs.fa_assembly.RAST.CDS.1015) or (bin5_SPAdes_re-assembly_contigs.fa_assembly.RAST.CDS.1461 and bin5_SPAdes_re-assembly_contigs.fa_assembly.RAST.CDS.1461_mRNA)

2. D-Alanine:2-oxoglutarate aminotransferase, EC 2.6.1.21
   2-Oxoglutarate + D-Alanine <=> Pyruvate + D-Glutamate  (cytosol)
   Genes: bin5_SPAdes_re-assembly_contigs.fa_assembly.RAST.CDS.1662 and bin5_SPAdes_re-assembly_contigs.fa_assembly.RAST.CDS.1662_mRNA

3. D-AlanineD-Alanine ligase (ADP-forming), EC 6.3.2.4
   ATP + 2 D-Alanine => ADP + Phosphate + H+ + Ala-Ala  (cytosol)

Subsystem: D-Alanine metabolism